A KEGG organism pathway
Organism: Peribacillus sp. S4 (Prokaryotes > Bacteria > Bacilli > Peribacillus)
The steps and any description are KEGG's general ones. This genome's genes are matched to them by orthology.
Only part of this genome's gene assignments is listed here.

[Reaction sequence 1 (genes listed for only part of it)]
1. 2-Oxoglutarate + Enzyme N6-(lipoyl)lysine => [Dihydrolipoyllysine-residue succinyltransferase] S-succinyldihydrolipoyllysine. Reaction R00621 then R03316 or R01700.
2. [Dihydrolipoyllysine-residue succinyltransferase] S-succinyldihydrolipoyllysine <=> Succinyl-CoA + Enzyme N6-(dihydrolipoyl)lysine. Succinyl-CoA + Enzyme N6-(dihydrolipoyl)lysine <=> CoA + [Dihydrolipoyllysine-residue succinyltransferase] S-succinyldihydrolipoyllysine (R02570, EC 2.3.1.61). Catalysed by 2-oxoglutarate dehydrogenase E2 component (dihydrolipoamide succinyltransferase): odhB (ACJ9PY_14805).
3. Enzyme N6-(dihydrolipoyl)lysine <=> Enzyme N6-(lipoyl)lysine. Enzyme N6-(dihydrolipoyl)lysine + NAD+ <=> Enzyme N6-(lipoyl)lysine + NADH + H+ (R07618, EC 1.8.1.4). Catalysed by dihydrolipoyl dehydrogenase: lpdA (ACJ9PY_05495), lpdA (ACJ9PY_07455), lpdA (ACJ9PY_12525), lpdA (ACJ9PY_12575), lpdA (ACJ9PY_17195).
4. Succinyl-CoA <=> Succinate. ATP + Succinate + CoA <=> ADP + Orthophosphate + Succinyl-CoA (R00405, EC 6.2.1.5). Catalysed by succinyl-CoA synthetase alpha subunit: sucD (ACJ9PY_08200); succinyl-CoA synthetase beta subunit: sucC (ACJ9PY_08195).
5. Succinate <=> Fumarate. Quinone + Succinate <=> Hydroquinone + Fumarate (R02164, EC 1.3.5.1). Catalysed by succinate dehydrogenase flavoprotein subunit: sdhA (ACJ9PY_18960); succinate dehydrogenase iron-sulfur subunit: sdhB (ACJ9PY_18955).
6. Fumarate <=> (S)-Malate. (S)-Malate <=> Fumarate + H2O (R01082, EC 4.2.1.2). Catalysed by fumarate hydratase, class II: fumC (ACJ9PY_05615).
7. (S)-Malate <=> Oxaloacetate. (S)-Malate + NAD+ <=> Oxaloacetate + NADH + H+ (R00342, EC 1.1.1.37). Catalysed by malate dehydrogenase: mdh (ACJ9PY_19260).

[Reaction sequence 2]
1. Oxaloacetate + Acetyl-CoA <=> Citrate. Citrate + CoA <=> Acetyl-CoA + H2O + Oxaloacetate (R00351, EC 2.3.3.5). Catalysed by 2-methylcitrate synthase: citZ (ACJ9PY_19270).
2. Citrate <=> Isocitrate. Citrate <=> cis-Aconitate + H2O (R01325, EC 4.2.1.3). Catalysed by aconitate hydratase A / 2-methylisocitrate dehydratase: acnA (ACJ9PY_11125). Then: Isocitrate <=> cis-Aconitate + H2O (R01900, EC 4.2.1.3). Catalysed by aconitate hydratase A / 2-methylisocitrate dehydratase: acnA. Alternatively: Citrate <=> Isocitrate (R01324, EC 4.2.1.3). Catalysed by aconitate hydratase A / 2-methylisocitrate dehydratase: acnA.
3. Isocitrate => 2-Oxoglutarate. Isocitrate + NADP+ <=> Oxalosuccinate + NADPH + H+ (R01899, EC 1.1.1.42). Catalysed by isocitrate dehydrogenase: icd (ACJ9PY_19265). Then: Oxalosuccinate <=> 2-Oxoglutarate + CO2 (R00268, EC 1.1.1.42). Catalysed by isocitrate dehydrogenase: icd. Alternatively: Isocitrate + NADP+ <=> 2-Oxoglutarate + CO2 + NADPH + H+ (R00267, EC 1.1.1.42). Catalysed by isocitrate dehydrogenase: icd.

[Further reactions]
Pyruvate + Thiamin diphosphate => 2-(alpha-Hydroxyethyl)thiamine diphosphate. Pyruvate + Thiamin diphosphate <=> 2-(alpha-Hydroxyethyl)thiamine diphosphate + CO2 (R00014, EC 1.2.4.1). Catalysed by pyruvate dehydrogenase E1 component subunit alpha: pdhA (ACJ9PY_05480), pdhA (ACJ9PY_07440).
2-(alpha-Hydroxyethyl)thiamine diphosphate + Enzyme N6-(lipoyl)lysine <=> [Dihydrolipoyllysine-residue acetyltransferase] S-acetyldihydrolipoyllysine + Thiamin diphosphate (R03270, EC 1.2.4.1). Catalysed by pyruvate dehydrogenase E1 component subunit alpha: pdhA.
Oxaloacetate => Phosphoenolpyruvate. ATP + Oxaloacetate <=> ADP + Phosphoenolpyruvate + CO2 (R00341, EC 4.1.1.49). Catalysed by phosphoenolpyruvate carboxykinase (ATP): pckA (ACJ9PY_23745).
Pyruvate => Oxaloacetate. ATP + Pyruvate + HCO3- <=> ADP + Orthophosphate + Oxaloacetate (R00344, EC 6.4.1.1). Catalysed by pyruvate carboxylase: pyc (ACJ9PY_07600).

This pathway is Citrate cycle (TCA cycle) - Peribacillus sp. S4.
KEGG pathway pers00020
Class: Metabolism > Carbohydrate metabolism

[Modules complete in this genome]
Citrate cycle, first carbon oxidation, oxaloacetate => 2-oxoglutarate (M00010)
Citrate cycle, second carbon oxidation, 2-oxoglutarate => oxaloacetate (M00011)
Gluconeogenesis, oxaloacetate => fructose-6P (M00003)
